One subsystem of 1262961.0 (lanl/friendlyNets), a genome-scale metabolic model of Ruminococcus sp. CAG:563: 16 reactions and 13 genes.
The model file names no subsystems; reactions are grouped by the subsystem or pathway that their identifiers have in BiGG, VMH, KEGG or MetaCyc, so a group may be only a fragment of its pathway.

reaction | equation | compartment | EC | gene rule | PMID
acetyl-CoA:L-serine O-acetyltransferase | Acetyl-CoA + L-Serine → CoA + O-Acetyl-L-serine | cytosol | 2.3.1.30 | CDA88835.1 | -
O3-acetyl-L-serine:hydrogen-sulfide 2-amino-2-carboxyethyltransferase | H2S + O-Acetyl-L-serine → Acetate + L-Cysteine | cytosol | 2.5.1.47, 2.5.1.65 | CDA92424.1 or CDA91293.1 | -
L-Cysteine:2-oxoglutarate aminotransferase | 2-Oxoglutarate + L-Cysteine ⇌ Mercaptopyruvate + L-Glutamate | cytosol | 2.6.1.1, 2.6.1.3 | CDA92404.1 or CDA88907.1 | -
3-Mercaptopyruvate:cyanide sulfurtransferase | Sulfite + Mercaptopyruvate → Pyruvate + H2S2O3 | cytosol | 2.8.1.2 | - | -
O-acetyl-L-homoserine acetate-lyase (L-homocysteine forming) | O-Acetyl-L-homoserine + H2S2O3 + trdrd → Acetate + H+ + Sulfite + Homocysteine + trdox | cytosol | - | CDA92211.1 or CDA91509.1 | -
5-Methyltetrahydrofolate:L-homocysteine S-methyltransferase | Homocysteine + 5-Methyltetrahydrofolate ⇌ L-Methionine + Tetrahydrofolate | cytosol | 2.1.1.13 | CDA88800.1 or CDA88799.1 | -
ATP:L-methionine S-adenosyltransferase | H2O + ATP + L-Methionine → S-Adenosyl-L-methionine + Phosphate + PPi + H+ | cytosol | 2.5.1.6 | CDA91491.1 | -
O-Succinyl-L-homoserine succinate-lyase (adding cysteine) | L-Cysteine + O-Succinyl-L-homoserine ⇌ (2R)-2-azaniumyl-4-{[(2R)-2-azaniumyl-2-carboxylatoethyl]sulfanyl}butanoate + Succinate + H+ | cytosol | 2.5.1.48, 4.2.99.9 | CDA92211.1 or CDA91509.1 | -
L-cysteine:2-oxoglutarate aminotransferase | 2-Oxoglutarate + L-Cysteine → D-Glutamate + Mercaptopyruvate | cytosol | 2.6.1.1 | - | -
Methylthioadenosine methylthioribohydrolase | 5-Methylthioadenosine + H2O ⇌ Adenine + 5-Methylthio-D-ribose | cytosol | 3.2.2.16, 3.2.2.9 | CDA90462.1 and CDA90462.1 | -
S-Adenosyl-L-homocysteine homocysteinylribohydrolase | S-Adenosyl-homocysteine + H2O ⇌ S-Ribosylhomocysteine + Adenine | cytosol | 3.2.2.9 | CDA90462.1 | -
5-Methylthio-5-deoxy-D-ribose-1-phosphate ketol-isomerase | methylthioribose-1-phosphate ⇌ methylthioribulose-1-phosphate | cytosol | 5.3.1.23 | CDA88960.1 | -
O-acetyl-L-homoserine:hydrogen sulfide S-(3-amino-3-carboxypropyl)transferase | H2S + O-Acetyl-L-homoserine → Acetate + Homocysteine | cytosol | 2.5.1.49, 4.2.99.10 | CDA92211.1 or CDA91509.1 | -
Succinyl-CoA:L-homoserine O-succinyltransferase | Succinyl-CoA + L-Homoserine → CoA + O-Succinyl-L-homoserine | cytosol | 2.3.1.46 | CDA91510.1 | -
O4-succinyl-L-homoserine:hydrogen sulfide S-(3-amino-3-carboxypropyl)transferase | O-Succinyl-L-homoserine + H2S → Succinate + Homocysteine | cytosol | 2.5.1.-, 2.5.1.48 | CDA92211.1 or CDA91509.1 | -
S-Adenosyl-L-homocysteine hydrolase | H2O + S-Adenosyl-homocysteine → Homocysteine + Adenosine | cytosol | 3.3.1.1 | - | -

Genes: CDA88835.1, CDA90462.1, CDA92424.1, CDA91293.1, CDA88960.1, CDA92211.1, CDA91509.1, CDA91491.1, CDA92404.1, CDA88907.1, CDA88800.1, CDA88799.1, CDA91510.1

Subsystem: Cysteine and methionine metabolism